Pathway: Microbial metabolism in diverse environments - Bacillus sp. SDLI1 (part 1 of 2)
KEGG pathway bacs01120
Organism: Bacillus sp. SDLI1 (Prokaryotes > Bacteria > Bacilli > Bacillus)
Genes are placed on KEGG's reference pathway by orthology. The organism may not use every step.
Class: Pathway map

[Pentose phosphate pathway (Pentose phosphate cycle) (module M00004, complete in this genome)]
(1) beta-D-Glucose 6-phosphate <=> D-Glucono-1,5-lactone 6-phosphate. beta-D-Glucose 6-phosphate + NADP+ <=> D-Glucono-1,5-lactone 6-phosphate + NADPH + H+ (R02736, EC 1.1.1.363, 1.1.1.49). Catalysed by glucose-6-phosphate 1-dehydrogenase: AUL54_18760. Alternatively: beta-D-Glucose 6-phosphate + NAD+ <=> D-Glucono-1,5-lactone 6-phosphate + NADH + H+ (R10907, EC 1.1.1.363). Catalysed by glucose-6-phosphate 1-dehydrogenase: AUL54_18760.
(2) D-Glucono-1,5-lactone 6-phosphate <=> 6-Phospho-D-gluconate. D-Glucono-1,5-lactone 6-phosphate + H2O <=> 6-Phospho-D-gluconate (R02035, EC 3.1.1.31). Catalysed by 6-phosphogluconolactonase: AUL54_04105.
(3) 6-Phospho-D-gluconate <=> D-Ribulose 5-phosphate. 6-Phospho-D-gluconate + NADP+ <=> D-Ribulose 5-phosphate + CO2 + NADPH + H+ (R01528, EC 1.1.1.44). Catalysed by 6-phosphogluconate dehydrogenase: AUL54_18755. Alternatively: 6-Phospho-D-gluconate + NAD+ <=> D-Ribulose 5-phosphate + CO2 + NADH + H+ (R10221, EC 1.1.1.343). Catalysed by 6-phosphogluconate dehydrogenase: AUL54_18755.
(4) D-Ribulose 5-phosphate <=> D-Xylulose 5-phosphate (R01529, EC 5.1.3.1). Catalysed by ribulose-phosphate 3-epimerase: AUL54_02730.
(5) From the product of step 3: D-Ribulose 5-phosphate <=> D-Ribose 5-phosphate. D-Ribose 5-phosphate <=> D-Ribulose 5-phosphate (R01056, EC 5.3.1.6). Catalysed by ribose 5-phosphate isomerase B: AUL54_12610.
(6) D-Ribose 5-phosphate + D-Xylulose 5-phosphate <=> Sedoheptulose 7-phosphate + D-Glyceraldehyde 3-phosphate. Sedoheptulose 7-phosphate + D-Glyceraldehyde 3-phosphate <=> D-Ribose 5-phosphate + D-Xylulose 5-phosphate (R01641, EC 2.2.1.1). Catalysed by transketolase: AUL54_01665.
(7) Sedoheptulose 7-phosphate + D-Glyceraldehyde 3-phosphate <=> D-Erythrose 4-phosphate + D-Fructose 6-phosphate (R08575, EC 2.2.1.2). Catalysed by transaldolase: AUL54_12510.
(8) D-Erythrose 4-phosphate + D-Xylulose 5-phosphate <=> D-Fructose 6-phosphate + D-Glyceraldehyde 3-phosphate. D-Fructose 6-phosphate + D-Glyceraldehyde 3-phosphate <=> D-Erythrose 4-phosphate + D-Xylulose 5-phosphate (R01067, EC 2.2.1.1). Catalysed by transketolase: AUL54_01665.
(9) D-Fructose 6-phosphate <=> alpha-D-Glucose 6-phosphate. alpha-D-Glucose 6-phosphate <=> D-Fructose 6-phosphate (R13199, EC 5.3.1.9). Catalysed by glucose-6-phosphate isomerase: AUL54_15500.
(10) alpha-D-Glucose 6-phosphate <=> beta-D-Glucose 6-phosphate (R02739, EC 5.3.1.9). Catalysed by glucose-6-phosphate isomerase: AUL54_15500.

[Formaldehyde assimilation, ribulose monophosphate pathway (module M00345, complete in this genome)]
(1) D-Ribulose 5-phosphate + Formaldehyde <=> D-arabino-Hex-3-ulose 6-phosphate (R05338, EC 4.1.2.43). Catalysed by 3-hexulose-6-phosphate synthase: AUL54_09010.
(2) D-arabino-Hex-3-ulose 6-phosphate <=> D-Fructose 6-phosphate (R05339, EC 5.3.1.27). Catalysed by 6-phospho-3-hexuloisomerase: AUL54_09015.
(3) D-Fructose 6-phosphate <=> D-Fructose 1,6-bisphosphate. ATP + D-Fructose 6-phosphate <=> ADP + D-Fructose 1,6-bisphosphate (R00756, EC 2.7.1.11). Catalysed by 6-phosphofructokinase 1: AUL54_16660.
(4) D-Fructose 1,6-bisphosphate <=> D-Glyceraldehyde 3-phosphate. D-Fructose 1,6-bisphosphate <=> Glycerone phosphate + D-Glyceraldehyde 3-phosphate (R01068, EC 4.1.2.13). Catalysed by fructose-bisphosphate aldolase, class II: AUL54_12505.

[Assimilatory sulfate reduction, sulfate => H2S (module M00176, complete in this genome)]
(1) Sulfate <=> Adenylyl sulfate. ATP + Sulfate <=> Diphosphate + Adenylyl sulfate (R00529, EC 2.7.7.4). Catalysed by sulfate adenylyltransferase: sat (AUL54_02835).
(2) Adenylyl sulfate <=> 3'-Phosphoadenylyl sulfate. ATP + Adenylyl sulfate <=> ADP + 3'-Phosphoadenylyl sulfate (R00509, EC 2.7.1.25). Catalysed by adenylylsulfate kinase: AUL54_02830.
(3) 3'-Phosphoadenylyl sulfate <=> Sulfite. Thioredoxin + 3'-Phosphoadenylyl sulfate <=> Thioredoxin disulfide + Sulfite + Adenosine 3',5'-bisphosphate (R02021, EC 1.8.4.8). Catalysed by phosphoadenosine phosphosulfate reductase: AUL54_02845.
(4) Sulfite <=> Hydrogen sulfide. Hydrogen sulfide + 3 NADP+ + 3 H2O <=> Sulfite + 3 NADPH + 3 H+ (R00858, EC 1.8.1.2). Catalysed by sulfite reductase (NADPH) flavoprotein alpha-component: AUL54_14305; sulfite reductase (NADPH) hemoprotein beta-component: AUL54_14310.

[Phosphate acetyltransferase-acetate kinase pathway, acetyl-CoA => acetate (module M00579, complete in this genome)]
(1) Acetyl-CoA <=> Acetyl phosphate. Acetyl-CoA + Orthophosphate <=> CoA + Acetyl phosphate (R00230, EC 2.3.1.8). Catalysed by phosphate acetyltransferase: eutD (AUL54_12270).
(2) Acetyl phosphate <=> Acetate. ATP + Acetate <=> ADP + Acetyl phosphate (R00315, EC 2.7.2.1). Catalysed by acetate kinase: AUL54_16580.

[Reductive pentose phosphate cycle (Calvin cycle) (module M00165, partly present)]
(1) CO2 + D-Ribulose 1,5-bisphosphate <=> 3-Phospho-D-glycerate. Reaction R00024. No gene is listed for this step.
(2) 3-Phospho-D-glycerate <=> 3-Phospho-D-glyceroyl phosphate. ATP + 3-Phospho-D-glycerate <=> ADP + 3-Phospho-D-glyceroyl phosphate (R01512, EC 2.7.2.3). Catalysed by phosphoglycerate kinase: pgk (AUL54_13985).
(3) 3-Phospho-D-glyceroyl phosphate <=> D-Glyceraldehyde 3-phosphate. D-Glyceraldehyde 3-phosphate + Orthophosphate + NAD+ <=> 3-Phospho-D-glyceroyl phosphate + NADH + H+ (R01061, EC 1.2.1.12, 1.2.1.59). Catalysed by glyceraldehyde 3-phosphate dehydrogenase (phosphorylating): AUL54_13980; glyceraldehyde-3-phosphate dehydrogenase (NAD(P)+) (phosphorylating): AUL54_16745. Alternatively: D-Glyceraldehyde 3-phosphate + Orthophosphate + NADP+ <=> 3-Phospho-D-glyceroyl phosphate + NADPH + H+ (R01063, EC 1.2.1.59). Catalysed by glyceraldehyde-3-phosphate dehydrogenase (NAD(P)+) (phosphorylating): AUL54_16745.
(4) D-Glyceraldehyde 3-phosphate <=> Glycerone phosphate (R01015, EC 5.3.1.1). Catalysed by triosephosphate isomerase (TIM): tpiA (AUL54_13990).
(5) D-Glyceraldehyde 3-phosphate + Glycerone phosphate <=> D-Fructose 1,6-bisphosphate. Reaction R01068 (AUL54_12505), as in step 4 of module M00345.
(6) D-Fructose 1,6-bisphosphate <=> D-Fructose 6-phosphate. D-Fructose 1,6-bisphosphate + H2O <=> D-Fructose 6-phosphate + Orthophosphate (R00762, EC 3.1.3.11). Catalysed by fructose-1,6-bisphosphatase II: glpX (AUL54_12520); fructose-1,6-bisphosphatase III: AUL54_11290.
(7) D-Fructose 6-phosphate + D-Glyceraldehyde 3-phosphate <=> D-Erythrose 4-phosphate + D-Xylulose 5-phosphate. Reaction R01067 (AUL54_01665), as in step 8 of module M00004.
(8) D-Erythrose 4-phosphate + Glycerone phosphate <=> Sedoheptulose 1,7-bisphosphate. Sedoheptulose 1,7-bisphosphate <=> Glycerone phosphate + D-Erythrose 4-phosphate (R01829, EC 4.1.2.13). Catalysed by fructose-bisphosphate aldolase, class II: AUL54_12505.
(9) From the product of step 7: D-Erythrose 4-phosphate + D-Fructose 6-phosphate <=> Sedoheptulose 7-phosphate + D-Glyceraldehyde 3-phosphate. Reaction R08575 (AUL54_12510), as in step 7 of module M00004.
(10) From the product of step 8: Sedoheptulose 1,7-bisphosphate <=> Sedoheptulose 7-phosphate. Reaction R01845. No gene is listed for this step.
(11) Sedoheptulose 7-phosphate + D-Glyceraldehyde 3-phosphate <=> D-Ribose 5-phosphate + D-Xylulose 5-phosphate. Reaction R01641 (AUL54_01665), as in step 6 of module M00004.
(12) D-Ribose 5-phosphate <=> D-Ribulose 5-phosphate. Reaction R01056 (AUL54_12610), as in step 5 of module M00004.
(13) From the product of step 11: D-Xylulose 5-phosphate <=> D-Ribulose 5-phosphate. Reaction R01529 (AUL54_02730), as in step 4 of module M00004.
(14) D-Ribulose 5-phosphate <=> D-Ribulose 1,5-bisphosphate. Reaction R01523. No gene is listed for this step.

[Reductive citrate cycle (Arnon-Buchanan cycle) (module M00173, partly present)]
(1) Acetyl-CoA <=> Pyruvate. Reaction R01196 or R10866. No gene is listed for this step.
(2) Pyruvate <=> Phosphoenolpyruvate. Reaction R00199 or R00206. No gene is listed for this step.
(3) Phosphoenolpyruvate <=> Oxaloacetate. Reaction R00345. No gene is listed for this step.
  Alternative to steps 2-3: Pyruvate <=> Oxaloacetate. ATP + Pyruvate + HCO3- <=> ADP + Orthophosphate + Oxaloacetate (R00344, EC 6.4.1.1). Catalysed by pyruvate carboxylase: AUL54_03180.
(4) Oxaloacetate <=> (S)-Malate. (S)-Malate + NAD+ <=> Oxaloacetate + NADH + H+ (R00342, EC 1.1.1.37). Catalysed by malate dehydrogenase: AUL54_16695.
(5) (S)-Malate <=> Fumarate. (S)-Malate <=> Fumarate + H2O (R01082, EC 4.2.1.2). Catalysed by fumarate hydratase, class II: AUL54_14530.
(6) Fumarate <=> Succinate. Quinone + Succinate <=> Hydroquinone + Fumarate (R02164, EC 1.3.5.1). Catalysed by succinate dehydrogenase flavoprotein subunit: sdhA (AUL54_17020); succinate dehydrogenase iron-sulfur subunit: sdhB (AUL54_17025); succinate dehydrogenase cytochrome b subunit: AUL54_17015.
(7) Succinate <=> Succinyl-CoA. ATP + Succinate + CoA <=> ADP + Orthophosphate + Succinyl-CoA (R00405, EC 6.2.1.5). Catalysed by succinyl-CoA synthetase alpha subunit: AUL54_02575; succinyl-CoA synthetase beta subunit: sucC (AUL54_02580).
(8) Succinyl-CoA <=> 2-Oxoglutarate. Reaction R01197. No gene is listed for this step.
(9) 2-Oxoglutarate <=> Isocitrate. Isocitrate + NADP+ <=> 2-Oxoglutarate + CO2 + NADPH + H+ (R00267, EC 1.1.1.42). Catalysed by isocitrate dehydrogenase: AUL54_16690.
(10) Isocitrate <=> cis-Aconitate. Isocitrate <=> cis-Aconitate + H2O (R01900, EC 4.2.1.3). Catalysed by aconitate hydratase: AUL54_01610.
(11) cis-Aconitate <=> Citrate. Citrate <=> cis-Aconitate + H2O (R01325, EC 4.2.1.3). Catalysed by aconitate hydratase: AUL54_01610.
(12) Citrate <=> (3S)-Citryl-CoA. Reaction R01322. No gene is listed for this step.
(13) (3S)-Citryl-CoA <=> Oxaloacetate + Acetyl-CoA. Reaction R00354. No gene is listed for this step.

[Assimilatory nitrate reduction, nitrate => ammonia (module M00531, partly present)]
(1) Nitrate <=> Nitrite. Nitrite + Acceptor + H2O <=> Nitrate + Reduced acceptor (R00798, EC 1.7.99.-). Catalysed by nitrate reductase / nitrite oxidoreductase, alpha subunit: narZ (AUL54_12430); nitrate reductase / nitrite oxidoreductase, beta subunit: narH (AUL54_12435); nitrate reductase gamma subunit: AUL54_12445.
(2) Nitrite <=> Ammonia. Ammonia + 3 NAD+ + 2 H2O <=> Nitrite + 3 NADH + 3 H+ (R00787, EC 1.7.1.4). Catalysed by nitrite reductase [NAD(P)H] small subunit: AUL54_09060; nitrite reductase [NAD(P)H] large subunit: AUL54_09055. Alternatively: Ammonia + 3 NADP+ + 2 H2O <=> Nitrite + 3 NADPH + 3 H+ (R00789, EC 1.7.1.4). Catalysed by nitrite reductase [NAD(P)H] small subunit: AUL54_09060; nitrite reductase [NAD(P)H] large subunit: AUL54_09055.

[Further reactions]
  Acetyl-CoA <=> Malonyl-CoA. ATP + Acetyl-CoA + HCO3- <=> ADP + Orthophosphate + Malonyl-CoA (R00742, EC 6.4.1.2). Catalysed by acetyl-CoA carboxylase, biotin carboxylase subunit: AUL54_01400, AUL54_18500; acetyl-CoA carboxylase carboxyl transferase subunit alpha: AUL54_16655; acetyl-CoA carboxylase carboxyl transferase subunit beta: AUL54_16650; acetyl-CoA carboxylase biotin carboxyl carrier protein: AUL54_01405, AUL54_18495.
  Propenoyl-CoA <=> Propanoyl-CoA. Propanoyl-CoA + NADP+ <=> Propenoyl-CoA + NADPH + H+ (R00919, EC 1.3.1.-). Catalysed by acrylyl-CoA reductase (NADPH): AUL54_07685.
  Propanoyl-CoA <=> (S)-Methylmalonyl-CoA. ATP + Propanoyl-CoA + HCO3- <=> ADP + Orthophosphate + (S)-Methylmalonyl-CoA (R01859, EC 6.4.1.3). Catalysed by propionyl-CoA carboxylase beta subunit: AUL54_18730.
  (S)-Methylmalonyl-CoA <=> (R)-Methylmalonyl-CoA. (R)-Methylmalonyl-CoA <=> (S)-Methylmalonyl-CoA (R02765, EC 5.1.99.1). Catalysed by methylmalonyl-CoA/ethylmalonyl-CoA epimerase: AUL54_18725.
  Crotonoyl-CoA <=> (S)-3-Hydroxybutanoyl-CoA. (S)-3-Hydroxybutanoyl-CoA <=> Crotonoyl-CoA + H2O (R03026, EC 4.2.1.17). Catalysed by enoyl-CoA hydratase: AUL54_16975.
  (S)-3-Hydroxybutanoyl-CoA <=> Acetoacetyl-CoA. (S)-3-Hydroxybutanoyl-CoA + NAD+ <=> Acetoacetyl-CoA + NADH + H+ (R01975, EC 1.1.1.35). Catalysed by 3-hydroxyacyl-CoA dehydrogenase: AUL54_14630.
  Acetoacetyl-CoA <=> Acetyl-CoA. 2 Acetyl-CoA <=> CoA + Acetoacetyl-CoA (R00238, EC 2.3.1.16, 2.3.1.9). Catalysed by acetyl-CoA C-acetyltransferase: AUL54_05335, AUL54_18615; acetyl-CoA acyltransferase: AUL54_14635.
  Catechol <=> 2-Hydroxymuconate semialdehyde. Catechol + Oxygen <=> 2-Hydroxymuconate semialdehyde (R00816, EC 1.13.11.2). Catalysed by catechol 2,3-dioxygenase: AUL54_06670.
  2-Hydroxymuconate <=> gamma-Oxalocrotonate (R03966, EC 5.3.2.6). Catalysed by 4-oxalocrotonate tautomerase: AUL54_12360.
  4-Methylcatechol <=> 2-Hydroxy-5-methyl-cis,cis-muconic semialdehyde. 4-Methylcatechol + Oxygen <=> 2-Hydroxy-5-methyl-cis,cis-muconic semialdehyde (R05295, EC 1.13.11.2). Catalysed by catechol 2,3-dioxygenase: AUL54_06670.
  2-Hydroxy-5-methyl-cis,cis-muconate <=> 2-Oxo-5-methyl-cis-muconate (R05389, EC 5.3.2.6). Catalysed by 4-oxalocrotonate tautomerase: AUL54_12360.
  (2S)-Ethylmalonyl-CoA <=> (2R)-Ethylmalonyl-CoA (R09979, EC 5.1.99.1). Catalysed by methylmalonyl-CoA/ethylmalonyl-CoA epimerase: AUL54_18725.
  Oxaloacetate + Acetyl-CoA <=> Citrate. Citrate + CoA <=> Acetyl-CoA + H2O + Oxaloacetate (R00351, EC 2.3.3.1). Catalysed by citrate synthase: AUL54_05760, AUL54_16685, AUL54_18630.
  Isocitrate <=> Oxalosuccinate. Isocitrate + NADP+ <=> Oxalosuccinate + NADPH + H+ (R01899, EC 1.1.1.42). Catalysed by isocitrate dehydrogenase: AUL54_16690.
  Oxalosuccinate <=> 2-Oxoglutarate. Oxalosuccinate <=> 2-Oxoglutarate + CO2 (R00268, EC 1.1.1.42). Catalysed by isocitrate dehydrogenase: AUL54_16690.
  2-Oxoglutarate <=> L-Glutamate. L-Glutamate + NADP+ + H2O <=> 2-Oxoglutarate + Ammonia + NADPH + H+ (R00248, EC 1.4.1.13). Catalysed by glutamate synthase (NADPH) large chain: AUL54_01275; glutamate synthase (NADPH) small chain: AUL54_01280.
  5-Aminopentanoate <=> 5-Oxopentanoate. 5-Aminopentanoate + 2-Oxoglutarate <=> 5-Oxopentanoate + L-Glutamate (R02274, EC 2.6.1.48). Catalysed by 4-aminobutyrate aminotransferase / (S)-3-amino-2-methylpropionate transaminase / 5-aminovalerate transaminase: AUL54_08775.
  5-Oxopentanoate <=> Glutarate. 5-Oxopentanoate + NAD+ + H2O <=> Glutarate + NADH + H+ (R02401, EC 1.2.1.20). Catalysed by succinate-semialdehyde dehydrogenase / glutarate-semialdehyde dehydrogenase: gabD (AUL54_08770).
  L-Lysine <=> D-Lysine (R00460, EC 5.1.1.10). Catalysed by amino-acid racemase: AUL54_14930.
  Glycine <=> L-Serine. 5,10-Methylenetetrahydrofolate + Glycine + H2O <=> Tetrahydrofolate + L-Serine (R00945, EC 2.1.2.1). Catalysed by glycine hydroxymethyltransferase: AUL54_12620.
  Hydroxypyruvate <=> D-Glycerate. D-Glycerate + NAD+ <=> Hydroxypyruvate + NADH + H+ (R01388, EC 1.1.1.81). Catalysed by glyoxylate/hydroxypyruvate/2-ketogluconate reductase: AUL54_13645.
  2-Phospho-D-glycerate <=> Phosphoenolpyruvate. 2-Phospho-D-glycerate <=> Phosphoenolpyruvate + H2O (R00658, EC 4.2.1.11). Catalysed by enolase 1/2/3: eno (AUL54_14000).
  (3S)-3-Hydroxyadipyl-CoA <=> 3-Oxoadipyl-CoA. (3S)-3-Hydroxyadipyl-CoA + NAD+ <=> 3-Oxoadipyl-CoA + NADH + H+ (R06941, EC 1.1.1.157). Catalysed by 3-hydroxybutyryl-CoA dehydrogenase: AUL54_18620.
  3-Oxoadipyl-CoA <=> Succinyl-CoA. Succinyl-CoA + Acetyl-CoA <=> CoA + 3-Oxoadipyl-CoA (R00829, EC 2.3.1.16). Catalysed by acetyl-CoA acyltransferase: AUL54_14635.
  Acetate <=> Acetyl-CoA. ATP + Acetate + CoA <=> AMP + Diphosphate + Acetyl-CoA (R00235, EC 6.2.1.1). Catalysed by acetyl-CoA synthetase: AUL54_16400, AUL54_16535.
  10-Formyltetrahydrofolate <=> 5,10-Methenyltetrahydrofolate. 5,10-Methenyltetrahydrofolate + H2O <=> 10-Formyltetrahydrofolate + H+ (R01655, EC 3.5.4.9). Catalysed by methylenetetrahydrofolate dehydrogenase (NADP+) / methenyltetrahydrofolate cyclohydrolase: AUL54_18515.
  5,10-Methenyltetrahydrofolate <=> 5,10-Methylenetetrahydrofolate. 5,10-Methylenetetrahydrofolate + NADP+ <=> 5,10-Methenyltetrahydrofolate + NADPH (R01220, EC 1.5.1.5). Catalysed by methylenetetrahydrofolate dehydrogenase (NADP+) / methenyltetrahydrofolate cyclohydrolase: AUL54_18515.
  5,10-Methylenetetrahydrofolate <=> 5-Methyltetrahydrofolate. 5-Methyltetrahydrofolate + NAD+ <=> 5,10-Methylenetetrahydrofolate + NADH + H+ (R07168, EC 1.5.1.54). Catalysed by methionine synthase / methylenetetrahydrofolate reductase (NADH): AUL54_05095.
  (2R)-3-Sulfolactate <=> 3-Sulfopyruvate. (2R)-3-Sulfolactate + NAD+ <=> 3-Sulfopyruvate + NADH + H+ (R07136, EC 1.1.1.37). Catalysed by malate dehydrogenase: AUL54_16695.
  L-Aspartate <=> 4-Phospho-L-aspartate. ATP + L-Aspartate <=> ADP + 4-Phospho-L-aspartate (R00480, EC 2.7.2.4). Catalysed by aspartate kinase: AUL54_02240, AUL54_08830, AUL54_17005.
  4-Phospho-L-aspartate <=> L-Aspartate 4-semialdehyde. L-Aspartate 4-semialdehyde + Orthophosphate + NADP+ <=> 4-Phospho-L-aspartate + NADPH + H+ (R02291, EC 1.2.1.11). Catalysed by aspartate-semialdehyde dehydrogenase: AUL54_02245.
  L-Ribulose 5-phosphate <=> D-Xylulose 5-phosphate (R05850, EC 5.1.3.4). Catalysed by L-ribulose-5-phosphate 4-epimerase: araD (AUL54_16855).
  3-Oxopropanoate <=> Acetyl-CoA. 3-Oxopropanoate + CoA + NAD+ <=> Acetyl-CoA + CO2 + NADH + H+ (R00705, EC 1.2.1.18, 1.2.1.27). Catalysed by malonate-semialdehyde dehydrogenase (acetylating) / methylmalonate-semialdehyde dehydrogenase: AUL54_11395.
  3-Oxopropanoate <=> Acetyl-CoA. 3-Oxopropanoate + CoA + NADP+ <=> Acetyl-CoA + CO2 + NADPH + H+ (R00706, EC 1.2.1.18). Catalysed by malonate-semialdehyde dehydrogenase (acetylating) / methylmalonate-semialdehyde dehydrogenase: AUL54_11395.
  Oxaloacetate <=> Phosphoenolpyruvate. ATP + Oxaloacetate <=> ADP + Phosphoenolpyruvate + CO2 (R00341, EC 4.1.1.49). Catalysed by phosphoenolpyruvate carboxykinase (ATP): AUL54_15945.
  Nitrate <=> Nitrite. Nitrate + Hydroquinone <=> Nitrite + Quinone + H2O (R09497, EC 1.7.5.1). Catalysed by nitrate reductase / nitrite oxidoreductase, alpha subunit: narZ; nitrate reductase / nitrite oxidoreductase, beta subunit: narH; nitrate reductase gamma subunit: AUL54_12445.
  2-Methylcitrate <=> (Z)-But-2-ene-1,2,3-tricarboxylate. 2-Methylcitrate <=> (Z)-But-2-ene-1,2,3-tricarboxylate + H2O (R04424, EC 4.2.1.79). Catalysed by 2-methylcitrate dehydratase: prpD (AUL54_18635).
  Acetaldehyde <=> Acetate. Acetaldehyde + NAD+ + H2O <=> Acetate + NADH + H+ (R00710, EC 1.2.1.3). Catalysed by aldehyde dehydrogenase (NAD+): AUL54_00850, AUL54_11340, AUL54_16480.
  Glycolate <=> Glyoxylate. Glycolate + NADP+ <=> Glyoxylate + NADPH + H+ (R00465, EC 1.1.1.79). Catalysed by glyoxylate/hydroxypyruvate/2-ketogluconate reductase: AUL54_13645.
  Glycolate <=> Glyoxylate. Glycolate + Oxygen <=> Glyoxylate + Hydrogen peroxide (R00475, EC 1.1.3.15). Catalysed by glycolate dehydrogenase FAD-linked subunit: AUL54_16900; glycolate dehydrogenase iron-sulfur subunit: AUL54_16895.
  Glycolate <=> Glyoxylate. Glycolate + Acceptor <=> Glyoxylate + Reduced acceptor (R00476, EC 1.1.99.14). Catalysed by glycolate dehydrogenase FAD-linked subunit: AUL54_16900; glycolate dehydrogenase iron-sulfur subunit: AUL54_16895.
  Pyruvate <=> Phosphoenolpyruvate. ATP + Pyruvate <=> ADP + Phosphoenolpyruvate (R00200, EC 2.7.1.40). Catalysed by pyruvate kinase: AUL54_16665.
  Pyruvate <=> Acetyl-CoA. Pyruvate + CoA + NAD+ <=> Acetyl-CoA + CO2 + NADH + H+ (R00209, EC 1.2.1.104). Catalysed by pyruvate dehydrogenase E1 component subunit alpha: AUL54_03330; pyruvate dehydrogenase E1 component subunit beta: AUL54_03325; dihydrolipoyl dehydrogenase: AUL54_03315, acoL (AUL54_06720), AUL54_18670; pyruvate dehydrogenase E2 component (dihydrolipoyllysine-residue acetyltransferase): AUL54_03320, AUL54_06725.
  Succinate semialdehyde <=> Succinate. Succinate semialdehyde + NAD+ + H2O <=> Succinate + NADH + H+ (R00713, EC 1.2.1.16). Catalysed by succinate-semialdehyde dehydrogenase / glutarate-semialdehyde dehydrogenase: gabD.
  Succinate semialdehyde <=> Succinate. Succinate semialdehyde + NADP+ + H2O <=> Succinate + NADPH + H+ (R00714, EC 1.2.1.16, 1.2.1.79). Catalysed by succinate-semialdehyde dehydrogenase / glutarate-semialdehyde dehydrogenase: gabD.
  (S)-3-Hydroxybutanoyl-CoA <=> Acetoacetyl-CoA. (S)-3-Hydroxybutanoyl-CoA + NADP+ <=> Acetoacetyl-CoA + NADPH + H+ (R01976, EC 1.1.1.157). Catalysed by 3-hydroxybutyryl-CoA dehydrogenase: AUL54_18620.
  L-Glutamate <=> L-Glutamine. 2 L-Glutamate + NADP+ <=> L-Glutamine + 2-Oxoglutarate + NADPH + H+ (R00114, EC 1.4.1.13). Catalysed by glutamate synthase (NADPH) large chain: AUL54_01275; glutamate synthase (NADPH) small chain: AUL54_01280.
  L-Glutamate <=> 2-Oxoglutarate. L-Glutamate + NAD+ + H2O <=> 2-Oxoglutarate + Ammonia + NADH + H+ (R00243, EC 1.4.1.2). Catalysed by glutamate dehydrogenase: AUL54_12200, AUL54_19270.
  2-Oxoglutarate <=> Succinyl-CoA. 2-Oxoglutarate + CoA + NAD+ <=> Succinyl-CoA + CO2 + NADH + H+ (R08549, EC 1.2.1.105). Catalysed by 2-oxoglutarate dehydrogenase E1 component: AUL54_00815; dihydrolipoyl dehydrogenase: AUL54_03315, acoL, AUL54_18670; 2-oxoglutarate dehydrogenase E2 component (dihydrolipoamide succinyltransferase): AUL54_00820.
  4-Aminobutanoate <=> Succinate semialdehyde. 4-Aminobutanoate + 2-Oxoglutarate <=> Succinate semialdehyde + L-Glutamate (R01648, EC 2.6.1.19). Catalysed by 4-aminobutyrate aminotransferase / (S)-3-amino-2-methylpropionate transaminase / 5-aminovalerate transaminase: AUL54_08775.
  L-Glutamyl-tRNA(Glu) <=> (S)-4-Amino-5-oxopentanoate. L-Glutamyl-tRNA(Glu) + NADPH + H+ <=> (S)-4-Amino-5-oxopentanoate + tRNA(Glu) + NADP+ (R04109, EC 1.2.1.70). Catalysed by glutamyl-tRNA reductase: AUL54_17200.
  (S)-4-Amino-5-oxopentanoate <=> 5-Aminolevulinate. 5-Aminolevulinate <=> (S)-4-Amino-5-oxopentanoate (R02272, EC 5.4.3.8). Catalysed by glutamate-1-semialdehyde 2,1-aminomutase: AUL54_06260, AUL54_17225.
  5-Aminolevulinate <=> Porphobilinogen. 2 5-Aminolevulinate <=> Porphobilinogen + 2 H2O (R00036, EC 4.2.1.24). Catalysed by porphobilinogen synthase: AUL54_17220.
